One subsystem of l_helveticus_CNRZ32 (BioSystemsUM/lab_models), a genome-scale metabolic model of an organism or community that the file does not name: 14 reactions and 13 genes.
The model file names no subsystems; reactions are grouped by the subsystem or pathway that their identifiers have in BiGG, VMH, KEGG or MetaCyc, so a group may be only a fragment of its pathway.

1. Phosphoglucosamine mutase, EC 5.4.2.10
   D-Glucosamine 1-phosphate <-> D-Glucosamine 6-phosphate  (cytoplasm)
   Genes: LHE_RS15615

2. Glutamine-fructose-6-phosphate transaminase, EC 2.6.1.16
   Beta-D-Fructose 6-phosphate + L-Glutamine -> D-Glucosamine 6-phosphate + L-Glutamate  (cytoplasm)
   Genes: glmS

3. Glutamate racemase, EC 5.1.1.3
   L-Glutamate <-> D-Glutamate  (cytoplasm)
   Genes: LHE_RS21185

4. UTP-glucose-1-phosphate uridylyltransferase (irreversible), EC 2.7.7.64, 2.7.7.9
   D-Glucose 1-phosphate + H+ + UTP <-> Diphosphate + UDPglucose  (cytoplasm)
   Genes: galU or galU

5. Glucose 1 phosphate thymidylyltransferase
   DTTP + D-Glucose 1-phosphate + H+ <-> DTDPglucose + Diphosphate  (cytoplasm)
   Genes: rfbA

6. DTDPglucose 4 6 dehydratase
   DTDPglucose -> dTDP-4-oxo-6-deoxy-D-glucose + H2O  (cytoplasm)
   Genes: rfbB

7. Glucosamine-1-phosphate N-acetyltransferase, EC 2.3.1.157, 2.3.1.4
   Acetyl-CoA + D-Glucosamine 1-phosphate -> N-Acetyl-D-glucosamine 1-phosphate + Coenzyme A + H+  (cytoplasm)
   Genes: glmU

8. UDP-N-acetylglucosamine diphosphorylase, EC 2.7.7.23
   N-Acetyl-D-glucosamine 1-phosphate + H+ + UTP -> Diphosphate + UDP-N-acetyl-D-glucosamine  (cytoplasm)
   Genes: glmU

9. UDP-N-acetylglucosamine 2-epimerase, EC 5.1.3.14
   UDP-N-acetyl-D-glucosamine <-> UDP-N-acetyl-D-mannosamine  (cytoplasm)
   Genes: LHE_RS14740

10. UDP-N-acetylglucosamine 1-carboxyvinyltransferase, EC 2.5.1.7
   Phosphoenolpyruvate + UDP-N-acetyl-D-glucosamine -> Phosphate + UDP-N-acetyl-3-O-(1-carboxyvinyl)-D-glucosamine  (cytoplasm)
   Genes: LHE_RS22270

11. UDP-N-acetylenolpyruvoylglucosamine reductase, EC 1.3.1.98
   H+ + Nicotinamide adenine dinucleotide phosphate - reduced + UDP-N-acetyl-3-O-(1-carboxyvinyl)-D-glucosamine -> Nicotinamide adenine dinucleotide phosphate + UDP-N-acetylmuramate  (cytoplasm)
   Genes: murB

12. UDP-N-acetylmuramoyl-L-alanine synthetase, EC 6.3.2.8
   L-Alanine + ATP + UDP-N-acetylmuramate -> ADP + H+ + Phosphate + UDP-N-acetylmuramoyl-L-alanine  (cytoplasm)
   Genes: LHE_RS20405

13. D-alanine-D-alanine ligase (reversible), EC 6.3.2.4
   2 D-Alanine + ATP -> ADP + D-Alanyl-D-alanine + H+ + Phosphate  (cytoplasm)
   Genes: LHE_RS12200

14. DTDP-4-dehydrorhamnose reductase, EC 1.1.1.133
   dTDP-4-dehydro-beta-L-rhamnose + H+ + Nicotinamide adenine dinucleotide phosphate - reduced -> dTDP-L-rhamnose + Nicotinamide adenine dinucleotide phosphate  (cytoplasm)
   Genes: rfbD

Subsystem: Cell Envelope Biosynthesis